Arginine and proline metabolism in an organism or community that the file does not name
Subsystem of bin27.mdl (vicru93/Community-scale-metabolic-modelling-in-AD), a genome-scale metabolic model of an organism or community that the file does not name. It holds 14 reactions and 13 genes.
The model file names no subsystems; reactions are grouped by the subsystem or pathway that their identifiers have in BiGG, VMH, KEGG or MetaCyc, so a group may be only a fragment of its pathway.

1. Acetyl-CoA:L-glutamate N-acetyltransferase (rxn00192_c0), EC 2.3.1.1
   Acetyl-CoA + L-Glutamate => CoA + H+ + N-Acetyl-L-glutamate  (cytosol)
   Genes: bin27.fa_assembly.RAST.CDS.322
   Rhea 24295; KEGG R00259; MetaNetX MNXR95259

2. N2-Acetyl-L-ornithine:L-glutamate N-acetyltransferase (rxn01636_c0), EC 2.3.1.35
   L-Glutamate + N-Acetylornithine <=> Ornithine + N-Acetyl-L-glutamate  (cytosol)
   Genes: bin27.fa_assembly.RAST.CDS.322
   Rhea 15350, 15352; KEGG R02282; MetaNetX MNXR102221

3. Carbamoyl-phosphate:L-ornithine carbamoyltransferase (rxn01019_c0), EC 2.1.3.3
   Ornithine + Carbamoylphosphate => Phosphate + H+ + Citrulline  (cytosol)
   Genes: bin27.fa_assembly.RAST.CDS.99_mRNA and bin27.fa_assembly.RAST.CDS.99
   Rhea 19516; KEGG R01398; MetaNetX MNXR141874, MNXR102137

4. L-ornithine carboxy-lyase (putrescine-forming) (rxn00470_c0), EC 4.1.1.17
   Ornithine + H+ => CO2 + Putrescine  (cytosol)
   Rhea 22967, 22965; KEGG R00670; MetaNetX MNXR102209

5. L-Arginine iminohydrolase (rxn00395_c0), EC 3.5.3.6
   H2O + L-Arginine => NH3 + Citrulline  (cytosol)
   Genes: bin27.fa_assembly.RAST.CDS.1337 and bin27.fa_assembly.RAST.CDS.1337_mRNA and bin27.fa_assembly.RAST.CDS.100_mRNA and bin27.fa_assembly.RAST.CDS.100
   Rhea 19600; KEGG R00552; MetaNetX MNXR141840, MNXR95941

6. N-Carbamoylputrescine amidohydrolase (rxn00853_c0), EC 3.5.1.53
   H2O + 2 H+ + N-Carbamoylputrescine => CO2 + NH3 + Putrescine  (cytosol)
   Genes: bin27.fa_assembly.RAST.CDS.365 and bin27.fa_assembly.RAST.CDS.365_mRNA
   Rhea 22285, 22287; KEGG R01152; MetaNetX MNXR96800

7. N-acetyl-L-glutamate-5-semialdehyde:NADP+ 5-oxidoreductase (phosphrylating) (rxn02465_c0), EC 1.2.1.38
   NADPH + H+ + n-acetylglutamyl-phosphate => NADP + Phosphate + 2-Acetamido-5-oxopentanoate  (cytosol)
   Genes: bin27.fa_assembly.RAST.CDS.386 and bin27.fa_assembly.RAST.CDS.386_mRNA
   Rhea 21591; KEGG R03443; MetaNetX MNXR95530

8. N2-Acetyl-L-ornithine:2-oxoglutarate aminotransferase (rxn01637_c0), EC 2.6.1.11
   L-Glutamate + 2-Acetamido-5-oxopentanoate => 2-Oxoglutarate + N-Acetylornithine  (cytosol)
   Rhea 18052; KEGG R02283; MetaNetX MNXR95388

9. rxn05129 (rxn05129_c0)
   Phosphocreatine => Phosphate + Creatinine  (cytosol)
   KEGG R07420; MetaNetX MNXR111061

10. ATP:L-glutamate 5-phosphotransferase (rxn00179_c0), EC 2.7.2.11
   ATP + L-Glutamate => ADP + L-Glutamyl 5-phosphate  (cytosol)
   Rhea 14880, 14878; KEGG R00239; MetaNetX MNXR100277

11. L-glutamate-5-semialdehyde:NADP+ 5-oxidoreductase (phosphorylating) (rxn02373_c0), EC 1.2.1.41
   NADPH + H+ + L-Glutamyl 5-phosphate => NADP + Phosphate + L-Glutamate5-semialdehyde  (cytosol)
   Genes: bin27.fa_assembly.RAST.CDS.1975_mRNA and bin27.fa_assembly.RAST.CDS.1975
   Rhea 19544, 19543; KEGG R03313; MetaNetX MNXR99896

12. L-glutamate 5-semialdehyde dehydratase (spontaneous) (rxn02374_c0)
   L-Glutamate5-semialdehyde => H2O + H+ + 1-Pyrroline-5-carboxylate  (cytosol)
   Rhea 28237; KEGG R03314; MetaNetX MNXR139188, MNXR99897

13. L-Proline:NAD+ 5-oxidoreductase (rxn00929_c0), EC 1.5.1.2
   NADH + 2 H+ + 1-Pyrroline-5-carboxylate => NAD + L-Proline  (cytosol)
   Rhea 14108; KEGG R01248; MetaNetX MNXR102303, MNXR139029

14. N-acetylornithine deacetylase (rxn08968_c0)
   Acetate + L-Glutamate5-semialdehyde => H2O + 2-Acetamido-5-oxopentanoate  (cytosol)
   MetaNetX MNXR101860